salinosporamide A biosynthesis in an organism or community that the file does not name
Subsystem of filtered-Reactions.tbl (DriesClose/Validation-PaRMMoSaHN), a genome-scale metabolic model of an organism or community that the file does not name. It holds 11 reactions and 2 genes.

reaction | equation | compartment | EC | gene rule | PMID
Adenosine:phosphate alpha-D-ribosyltransferase | Phosphate + Adenosine <-> Adenine + Ribose 1-phosphate | cytosol | 2.4.2.1 | MAHDIM_05750 | -
Deoxyadenosine:orthophosphate ribosyltransferase | Phosphate + Deoxyadenosine <-> Adenine + deoxyribose-1-phosphate | cytosol | 2.4.2.1 | MAHDIM_05750 | -
Deoxyguanosine:orthophosphate ribosyltransferase | Phosphate + Deoxyguanosine <-> Guanine + deoxyribose-1-phosphate | cytosol | 2.4.2.2, 2.4.2.4 | MAHDIM_05750 or MAHDIM_07850 | -
guanosine:phosphate alpha-D-ribosyltransferase | Phosphate + Guanosine <-> Ribose 1-phosphate + Guanine | cytosol | 2.4.2.1 | MAHDIM_05750 | -
inosine:phosphate alpha-D-ribosyltransferase | Phosphate + Inosine <-> Ribose 1-phosphate + HYXN | cytosol | 2.4.2.1 | MAHDIM_05750 | -
Deoxyinosine:orthophosphate ribosyltransferase | Phosphate + Deoxyinosine <-> HYXN + deoxyribose-1-phosphate | cytosol | 2.4.2.2, 2.4.2.4 | MAHDIM_05750 or MAHDIM_07850 | -
deoxyuridine:orthophosphate 2-deoxy-D-ribosyltransferase | Phosphate + Deoxyuridine <-> Uracil + deoxyribose-1-phosphate | cytosol | 2.4.2.2, 2.4.2.4 | MAHDIM_05750 or MAHDIM_07850 | -
purine-nucleoside:phosphate ribosyltransferase | Phosphate + Nebularine <-> Ribose 1-phosphate + Purine | cytosol | 2.4.2.1 | MAHDIM_05750 | -
N-Ribosylnicotinamide:orthophosphate ribosyltransferase | Phosphate + N-Ribosylnicotinamide -> H+ + Ribose 1-phosphate + Nicotinamide | cytosol | 2.4.2.1 | MAHDIM_05750 | -
Nicotinate D-ribonucleoside:orthophosphate ribosyltransferase | Phosphate + Nicotinate D-ribonucleoside -> H+ + Ribose 1-phosphate + Niacin | cytosol | 2.4.2.1 | MAHDIM_05750 | -
Xanthosine:orthophosphate ribosyltransferase | Phosphate + Xanthosine -> Ribose 1-phosphate + XAN | cytosol | 2.4.2.1 | MAHDIM_05750 | -